Path2Models BMID000000142458: Sulfur metabolism
Organism: Propionibacterium acnes ATCC 11828
2 reactions and 3 genes.
The model assigns no subsystems; reactions are grouped by the KEGG pathway of their KEGG reaction, so a group may be only a fragment of its pathway. Arrows are two-way because the pipeline did not curate directions.

reaction | equation | compartment | EC | gene rule | PMID
MNXR30965_i: O3-acetyl-L-serine:hydrogen-sulfide 2-amino-2-carboxyethyltransferase | acetate + L-cysteine zwitterion <=> O-acetyl-L-serine zwitterion + hydrogen sulfide | intracellular | 2.5.1.47, 2.5.1.49, 2.5.1.65, 4.2.99.8 | TIIST44_08145 or TIIST44_09825 | -
MNXR4808_i: acetyl-CoA:L-serine O-acetyltransferase | CoA + O-acetyl-L-serine zwitterion <=> acetyl-CoA(4-) + L-serine | intracellular | 2.3.1.30 | TIIST44_01645 | -

Genes: TIIST44_08145, TIIST44_09825, TIIST44_01645